33036.3 (emmamglass/ProbioticsAndWomensHealth): Starch and sucrose metabolism
Organism: Anaerococcus tetradius
15 reactions and 18 genes.
The model file names no subsystems; reactions are grouped by the subsystem or pathway that their identifiers have in BiGG, VMH, KEGG or MetaCyc, so a group may be only a fragment of its pathway.
Gene identifiers with a prefix, such as apr:Apre_0869, appear to be sequence matches in KEGG and can belong to other species.

1. Adenosine Diphosphate Glucose Pyrophosphorylase, EC 2.7.7.27
   Glucose-1-phosphate + ATP => PPi + ADPglucose  (cytosol)
   Genes: apr:Apre_0869 or apr:Apre_0868

2. R06212, EC 2.7.1.69
   Sucrose + Protein N-pros-phosphohistidine <=> 6-Phosphosucrose + Protein histidine  (cytosol)
   Genes: crn:CAR_c19550

3. Beta-Fructofuranosidase, EC 3.2.1.26
   H2O + 6-Phosphosucrose <=> D-glucose-6-phosphate + D-Fructose  (cytosol)
   Genes: apr:Apre_0794

4. rxn11965, EC 2.7.1.69
   TRHL + Protein N-pros-phosphohistidine <=> Trehalose 6-phosphate + Protein histidine  (cytosol)
   Genes: apr:Apre_0218

5. Alpha,Alpha-Trehalose-6-Phosphate Phosphoglucohydrolase, EC 3.2.1.122
   Trehalose 6-phosphate + H2O <=> ALPHA-D-GLUCOSE + 6-O-phosphonato-alpha-D-glucopyranose  (cytosol)
   Genes: apr:Apre_0454

6. maltose glucohydrolase, EC 3.2.1.20
   Maltose + H2O <=> 2 ALPHA-D-GLUCOSE  (cytosol)
   Genes: cdf:CD630_04680

7. R06088, EC 3.2.1.20, 3.2.1.26, 3.2.1.48
   H2O + Sucrose <=> FRUCTOSE + ALPHA-D-GLUCOSE  (cytosol)
   Genes: cdf:CD630_04680 or apr:Apre_0794

8. Isomaltose 6-alpha-D-glucanohydrolase, EC 3.2.1.10
   Brachiose + H2O <=> beta-D-Glucose + ALPHA-D-GLUCOSE  (cytosol)
   Genes: tur:AT726_07565

9. Cellobiose Glucohydrolase, EC 3.2.1.21
   CELB + H2O <=> 2 beta-D-Glucose  (cytosol)
   Genes: apr:Apre_1591

10. Maltose-6'-phosphate 6-phosphoglucohydrolase, EC 3.2.1.122
   maltose-6-phosphate + H2O <=> 6-O-phosphonato-alpha-D-glucopyranose + ALPHA-D-GLUCOSE  (cytosol)
   Genes: apr:Apre_0454

11. Hexokinase, EC 2.7.1.1, 2.7.1.4
   ATP + FRUCTOSE <=> ADP + H+ + 6-O-phosphonato-beta-D-fructofuranose  (cytosol)
   Genes: apr:Apre_0154

12. Protein-N(pai)-phosphohistidine:sugar N(pai)-phosphotransferase, EC 2.7.1.69
   Maltose + Protein N-pros-phosphohistidine <=> maltose-6-phosphate + Protein histidine  (cytosol)
   Genes: apr:Apre_0218 or apr:Apre_0453

13. D-Glucoside glucohydrolase, EC 3.2.1.21
   D-Glucoside + H2O <=> D-Glucose + ROH  (cytosol)
   Genes: apr:Apre_1591

14. beta-D-Glucose 1-phosphate 1,6-phosphomutase, EC 5.4.2.6
   beta-D-Glucose 1-phosphate <=> beta-D-Glucose 6-phosphate  (cytosol)
   Genes: aarg:Aargi30884_05980 or eft:M395_08955

15. 1,4-alpha-D-Glucan:orthophosphate alpha-D-glucosyltransferase, EC 2.4.1.1
   Amylose + Glucose-1-phosphate <=> Starch + Phosphate  (cytosol)
   Genes: apr:Apre_0414 or apr:Apre_0871 or apr:Apre_0872 or apr:Apre_0413 or let:O77CONTIG1_04657

Genes: apr:Apre_0869, apr:Apre_0868, crn:CAR_c19550, cdf:CD630_04680, apr:Apre_0794, apr:Apre_1591, tur:AT726_07565, aarg:Aargi30884_05980, eft:M395_08955, apr:Apre_0454, apr:Apre_0414, apr:Apre_0871, apr:Apre_0872, apr:Apre_0413, let:O77CONTIG1_04657, apr:Apre_0218, apr:Apre_0453, apr:Apre_0154